A KEGG organism pathway
Organism: Eleftheria terrae (Prokaryotes > Bacteria > Betaproteobacteria > Eleftheria) (part 2 of 3)
Derived from the reference map by orthology, which does not show that the pathway is active here.

Reaction sequence 17 (genes listed for only part of it):
3) L-Aspartate 4-semialdehyde <=> (2S,4S)-4-Hydroxy-2,3,4,5-tetrahydrodipicolinate. L-Aspartate 4-semialdehyde + Pyruvate <=> (2S,4S)-4-Hydroxy-2,3,4,5-tetrahydrodipicolinate + H2O (R10147, EC 4.3.3.7). Catalysed by 4-hydroxy-tetrahydrodipicolinate synthase: dapA (N7L95_22955), N7L95_26765.
4) (2S,4S)-4-Hydroxy-2,3,4,5-tetrahydrodipicolinate <=> 2,3,4,5-Tetrahydrodipicolinate. 2,3,4,5-Tetrahydrodipicolinate + NAD+ + H2O <=> (2S,4S)-4-Hydroxy-2,3,4,5-tetrahydrodipicolinate + NADH + H+ (R04198, EC 1.17.1.8). Catalysed by 4-hydroxy-tetrahydrodipicolinate reductase: dapB (N7L95_14210). Alternatively: 2,3,4,5-Tetrahydrodipicolinate + NADP+ + H2O <=> (2S,4S)-4-Hydroxy-2,3,4,5-tetrahydrodipicolinate + NADPH + H+ (R04199, EC 1.17.1.8). Catalysed by 4-hydroxy-tetrahydrodipicolinate reductase: dapB.
5) 2,3,4,5-Tetrahydrodipicolinate <=> LL-2,6-Diaminoheptanedioate. Reaction R07613. No gene is listed for this step.
6) LL-2,6-Diaminoheptanedioate <=> meso-2,6-Diaminoheptanedioate (R02735, EC 5.1.1.7). Catalysed by diaminopimelate epimerase: dapF (N7L95_19240).
7) meso-2,6-Diaminoheptanedioate <=> L-Lysine. meso-2,6-Diaminoheptanedioate <=> L-Lysine + CO2 (R00451, EC 4.1.1.20). Catalysed by diaminopimelate decarboxylase: lysA (N7L95_19260), N7L95_27785.

Reaction sequence 18 (genes listed for only part of it):
1) D-Glucose 1-phosphate <=> ADP-glucose. Reaction R00948. No gene is listed for this step.
2) ADP-glucose <=> Amylose. ADP-glucose + Amylose <=> ADP + Amylose (R02421, EC 2.4.1.21). Catalysed by starch synthase: glgA (N7L95_02615).
3) Amylose <=> Starch (R02110, EC 2.4.1.18). Catalysed by 1,4-alpha-glucan branching enzyme: glgB (N7L95_00530).
4) Starch <=> Maltodextrin. Starch + n H2O <=> (n+1) Maltodextrin (R11261, EC 3.2.1.68). Catalysed by isoamylase: glgX (N7L95_00550), glgX (N7L95_00565), glgX (N7L95_02630).
5) Maltodextrin <=> 1-alpha-D-[(1->4)-alpha-D-Glucosyl](n-1)-alpha-D-glucopyranoside (R01824, EC 5.4.99.15). Catalysed by (1->4)-alpha-D-glucan 1-alpha-D-glucosylmutase: N7L95_02620.
6) 1-alpha-D-[(1->4)-alpha-D-Glucosyl](n-1)-alpha-D-glucopyranoside <=> alpha,alpha-Trehalose. 1-alpha-D-[(1->4)-alpha-D-Glucosyl](n-1)-alpha-D-glucopyranoside + H2O <=> alpha,alpha-Trehalose + Maltodextrin (R11256, EC 3.2.1.141). Catalysed by maltooligosyltrehalose trehalohydrolase: treZ (N7L95_02625).

Reaction sequence 19 (genes listed for only part of it):
1) Ammonia <=> L-Glutamine. ATP + L-Glutamate + Ammonia <=> ADP + Orthophosphate + L-Glutamine (R00253, EC 6.3.1.2). Catalysed by glutamine synthetase: N7L95_01180.
2) L-Glutamine <=> Carbamoyl phosphate. 2 ATP + L-Glutamine + HCO3- + H2O <=> 2 ADP + Orthophosphate + L-Glutamate + Carbamoyl phosphate (R00575, EC 6.3.5.5). Catalysed by carbamoyl-phosphate synthase large subunit: carB (N7L95_05015); carbamoyl-phosphate synthase small subunit: carA (N7L95_05020).
3) Carbamoyl phosphate <=> L-Citrulline. Carbamoyl phosphate + L-Ornithine <=> Orthophosphate + L-Citrulline (R01398, EC 2.1.3.3). Catalysed by ornithine carbamoyltransferase: N7L95_03400, argF (N7L95_07230).
4) L-Citrulline <=> N-(L-Arginino)succinate. ATP + L-Citrulline + L-Aspartate <=> AMP + Diphosphate + N-(L-Arginino)succinate (R01954, EC 6.3.4.5). Catalysed by argininosuccinate synthase: N7L95_07385.
5) N-(L-Arginino)succinate <=> L-Arginine. N-(L-Arginino)succinate <=> Fumarate + L-Arginine (R01086, EC 4.3.2.1). Catalysed by argininosuccinate lyase: argH (N7L95_21705).
6) L-Arginine <=> CO2 + Ammonia. Reaction R13308. No gene is listed for this step.

Reaction sequence 20 (genes listed for only part of it):
1) Dimethylallyl diphosphate + Isopentenyl diphosphate <=> Geranyl diphosphate. Dimethylallyl diphosphate + Isopentenyl diphosphate <=> Diphosphate + Geranyl diphosphate (R01658, EC 2.5.1.1). Catalysed by farnesyl diphosphate synthase: N7L95_21775.
2) Geranyl diphosphate + Isopentenyl diphosphate <=> trans,trans-Farnesyl diphosphate. Geranyl diphosphate + Isopentenyl diphosphate <=> Diphosphate + trans,trans-Farnesyl diphosphate (R02003, EC 2.5.1.10). Catalysed by farnesyl diphosphate synthase: N7L95_21775.
3) trans,trans-Farnesyl diphosphate + Isopentenyl diphosphate <=> Geranylgeranyl diphosphate. Reaction R02061. No gene is listed for this step.

Further reactions:
- 3-Oxo-OPC8-CoA <=> OPC6-CoA. OPC6-CoA + Acetyl-CoA <=> CoA + 3-Oxo-OPC8-CoA (R07891, EC 2.3.1.16). Catalysed by acetyl-CoA acyltransferase: N7L95_02410, N7L95_09850.
- 3-Oxo-OPC6-CoA <=> OPC4-CoA. OPC4-CoA + Acetyl-CoA <=> CoA + 3-Oxo-OPC6-CoA (R07895, EC 2.3.1.16). Catalysed by acetyl-CoA acyltransferase: N7L95_02410, N7L95_09850.
- 3-Oxo-OPC4-CoA <=> (+)-7-Isojasmonic acid CoA. (+)-7-Isojasmonic acid CoA + Acetyl-CoA <=> CoA + 3-Oxo-OPC4-CoA (R07899, EC 2.3.1.16). Catalysed by acetyl-CoA acyltransferase: N7L95_02410, N7L95_09850.
- Geranylgeranyl diphosphate <=> Prephytoene diphosphate. 2 Geranylgeranyl diphosphate <=> Diphosphate + Prephytoene diphosphate (R02065, EC 2.5.1.32). Catalysed by 15-cis-phytoene synthase: hpnD (N7L95_23690).
- Prephytoene diphosphate <=> 15-cis-Phytoene. Prephytoene diphosphate <=> Diphosphate + 15-cis-Phytoene (R04218, EC 2.5.1.32). Catalysed by 15-cis-phytoene synthase: hpnD.
- Acetyl-CoA <=> Acetoacetyl-CoA. 2 Acetyl-CoA <=> CoA + Acetoacetyl-CoA (R00238, EC 2.3.1.16, 2.3.1.9). Catalysed by acetyl-CoA C-acetyltransferase: N7L95_02410, N7L95_03790, N7L95_10845, N7L95_24735; acetyl-CoA acyltransferase: N7L95_02410, N7L95_09850.
- trans-Anhydromevalonate 5-phosphate <=> Isopentenyl phosphate. trans-Anhydromevalonate 5-phosphate <=> Isopentenyl phosphate + CO2 (R12895, EC 4.1.1.126). Catalysed by flavin prenyltransferase: N7L95_10230.
- Chorismate <=> Isochorismate (R01717, EC 5.4.4.2). Catalysed by isochorismate synthase: N7L95_25980.
- D-Ribulose 1,5-bisphosphate <=> 2-Phosphoglycolate + 3-Phospho-D-glycerate. D-Ribulose 1,5-bisphosphate + Oxygen <=> 3-Phospho-D-glycerate + 2-Phosphoglycolate (R03140, EC 4.1.1.39). Catalysed by ribulose-bisphosphate carboxylase large chain: N7L95_24945; ribulose-bisphosphate carboxylase small chain: N7L95_24940.
- 2-Phosphoglycolate <=> Glycolate. 2-Phosphoglycolate + H2O <=> Glycolate + Orthophosphate (R01334, EC 3.1.3.18). Catalysed by phosphoglycolate phosphatase: N7L95_09430, N7L95_16685, gph (N7L95_17330).
- Glycolate + Oxygen <=> Glyoxylate + Hydrogen peroxide (R00475, EC 1.1.3.15). Catalysed by glycolate dehydrogenase FAD-linked subunit: N7L95_16785; glycolate dehydrogenase FAD-binding subunit: glcE (N7L95_16780); glycolate dehydrogenase iron-sulfur subunit: glcF (N7L95_16775).
- Hydrogen peroxide <=> Oxygen. 2 Hydrogen peroxide <=> Oxygen + 2 H2O (R00009, EC 1.11.1.6). Catalysed by catalase: N7L95_17205, N7L95_24010.
- Glyoxylate + L-Glutamate <=> 2-Oxoglutarate + Glycine. Glycine + 2-Oxoglutarate <=> Glyoxylate + L-Glutamate (R00372, EC 2.6.1.-). Catalysed by 2-aminoadipate transaminase: N7L95_17065.
- Glycine <=> L-Serine. 5,10-Methylenetetrahydrofolate + Glycine + H2O <=> Tetrahydrofolate + L-Serine (R00945, EC 2.1.2.1). Catalysed by glycine hydroxymethyltransferase: N7L95_21925.
- Hydroxypyruvate <=> D-Glycerate. D-Glycerate + NAD+ <=> Hydroxypyruvate + NADH + H+ (R01388, EC 1.1.1.81). Catalysed by glyoxylate/hydroxypyruvate/2-ketogluconate reductase: N7L95_05420.
- Hydroxypyruvate <=> D-Glycerate. D-Glycerate + NADP+ <=> Hydroxypyruvate + NADPH + H+ (R01392, EC 1.1.1.79, 1.1.1.81). Catalysed by glyoxylate/hydroxypyruvate/2-ketogluconate reductase: N7L95_05420.
- Glycine <=> Ammonia. Glycine + Tetrahydrofolate + NAD+ <=> 5,10-Methylenetetrahydrofolate + Ammonia + CO2 + NADH + H+ (R01221, EC 1.4.1.27). Catalysed by glycine cleavage system P protein (glycine dehydrogenase): gcvP (N7L95_23495); dihydrolipoyl dehydrogenase: lpdA (N7L95_04695), lpdA (N7L95_05680); glycine cleavage system T protein (aminomethyltransferase): gcvT (N7L95_23505); glycine cleavage system H protein: gcvH (N7L95_23500).
- Demethylmenaquinol <=> Menaquinol. Demethylmenaquinol + S-Adenosyl-L-methionine <=> Menaquinol + S-Adenosyl-L-homocysteine (R09736, EC 2.1.1.163). Catalysed by demethylmenaquinone methyltransferase / 2-methoxy-6-polyprenyl-1,4-benzoquinol methylase: N7L95_07235, ubiE.
- D-Fructose 6-phosphate <=> D-Mannose 6-phosphate. D-Mannose 6-phosphate <=> D-Fructose 6-phosphate (R00772, EC 5.3.1.8). Catalysed by mannose-1-phosphate guanylyltransferase / mannose-6-phosphate isomerase: N7L95_20560.
- D-Mannose 6-phosphate <=> D-Mannose 1-phosphate (R01818, EC 5.4.2.8). Catalysed by phosphomannomutase: N7L95_22750.
- D-Mannose 1-phosphate <=> GDP-mannose. GTP + D-Mannose 1-phosphate <=> Diphosphate + GDP-mannose (R00885, EC 2.7.7.13). Catalysed by mannose-1-phosphate guanylyltransferase / mannose-6-phosphate isomerase: N7L95_20560.
- Glycine <=> 5-Aminolevulinate. Succinyl-CoA + Glycine <=> 5-Aminolevulinate + CoA + CO2 (R00830, EC 2.3.1.37). Catalysed by 5-aminolevulinate synthase: N7L95_24715.
- Uroporphyrinogen III <=> Precorrin 2. 2 S-Adenosyl-L-methionine + Uroporphyrinogen III <=> 2 S-Adenosyl-L-homocysteine + Precorrin 2 (R03194, EC 2.1.1.107). Catalysed by uroporphyrin-III C-methyltransferase: cobA (N7L95_05480), cobA (N7L95_06165), cobA (N7L95_28095); uroporphyrinogen III methyltransferase / synthase: N7L95_09255.
- Anthranilate <=> Anthraniloyl-CoA. ATP + Anthranilate + CoA <=> AMP + Diphosphate + Anthraniloyl-CoA (R00982, EC 6.2.1.32). Catalysed by 2-aminobenzoate-CoA ligase: N7L95_24205.
- Anthraniloyl-CoA <=> 2-Methylquinolin-4-ol. Anthraniloyl-CoA + 2 Malonyl-CoA <=> 2-Methylquinolin-4-ol + 3 CO2 + 3 CoA (R12049, EC 2.3.1.-). Catalysed by acyl carrier protein: N7L95_03460, N7L95_06425, N7L95_07240, acpP (N7L95_09520).
- Indoleglycerol phosphate <=> Indole. Indoleglycerol phosphate <=> Indole + D-Glyceraldehyde 3-phosphate (R02340, EC 4.2.1.20). Catalysed by tryptophan synthase alpha chain: trpA; tryptophan synthase beta chain: trpB.
- L-Methionine <=> S-Adenosyl-L-methionine. Orthophosphate + Diphosphate + S-Adenosyl-L-methionine <=> ATP + L-Methionine + H2O (R00177, EC 2.5.1.6). Catalysed by S-adenosylmethionine synthetase: metK (N7L95_19225).
- L-4-Hydroxyphenylglycine + L-Arginine + L-Serine <=> Nocardicin G. 5 ATP + 3 L-4-Hydroxyphenylglycine + L-Arginine + L-Serine + H2O <=> 5 AMP + 5 Diphosphate + Nocardicin G + L-4-Hydroxyphenylglycyl-L-arginine (R10880). Catalysed by MbtH protein: N7L95_01125, N7L95_08575, N7L95_25630, N7L95_29610.
- Phosphoenolpyruvate <=> 3-Phosphonopyruvate (R00661, EC 5.4.2.9). Catalysed by phosphoenolpyruvate phosphomutase: aepX (N7L95_23020).
- N6-Hydroxy-L-lysine <=> N6-Acetyl-N6-hydroxy-L-lysine. Acetyl-CoA + N6-Hydroxy-L-lysine <=> CoA + N6-Acetyl-N6-hydroxy-L-lysine (R03168, EC 2.3.1.102). Catalysed by acetyl CoA:N6-hydroxylysine acetyl transferase: N7L95_25575.
- Prephenate <=> L-Arogenate. Oxaloacetate + L-Arogenate <=> L-Aspartate + Prephenate (R01731, EC 2.6.1.57). Catalysed by aromatic-amino-acid transaminase: N7L95_06060, N7L95_16460.
- Siroheme <=> 12,18-Didecarboxysiroheme. Siroheme <=> 12,18-Didecarboxysiroheme + 2 CO2 (R12000, EC 4.1.1.111). Catalysed by siroheme decarboxylase: N7L95_28065, N7L95_28070, N7L95_28075.
- L-Arogenate <=> L-Phenylalanine. L-Arogenate <=> L-Phenylalanine + H2O + CO2 (R00691, EC 4.2.1.51). Catalysed by chorismate mutase / prephenate dehydratase: pheA.
- Cadaverine => N-Hydroxycadaverine. Cadaverine + FADH2 + Oxygen <=> N-Hydroxycadaverine + FAD + H2O (R13598, EC 1.14.13.-). Catalysed by putrescine/cadaverine/1,3-diaminopropane N-hydroxylase: N7L95_12310.
- L-Glutamate + L-Cysteine => gamma-L-Glutamyl-L-cysteine. ATP + L-Glutamate + L-Cysteine <=> ADP + Orthophosphate + gamma-L-Glutamyl-L-cysteine (R00894, EC 6.3.2.2). Catalysed by glutamate---cysteine ligase: gshA (N7L95_17015).
- L-Histidine => Hercynine. L-Histidine + 3 S-Adenosyl-L-methionine + H+ <=> Hercynine + 3 S-Adenosyl-L-homocysteine (R01169, EC 2.1.1.44). Catalysed by L-histidine Nalpha-methyltransferase: egtD (N7L95_03600).
- trans,trans-Farnesyl diphosphate <=> di-trans,poly-cis-Undecaprenyl diphosphate. trans,trans-Farnesyl diphosphate + 8 Isopentenyl diphosphate <=> di-trans,poly-cis-Undecaprenyl diphosphate + 8 Diphosphate (R06447, EC 2.5.1.31). Catalysed by undecaprenyl diphosphate synthase: uppS (N7L95_04505).
- trans,trans-Farnesyl diphosphate <=> all-trans-Octaprenyl diphosphate. trans,trans-Farnesyl diphosphate + 5 Isopentenyl diphosphate <=> all-trans-Octaprenyl diphosphate + 5 Diphosphate (R09248, EC 2.5.1.90). Catalysed by octaprenyl-diphosphate synthase: ispB (N7L95_10270).
- S-Farnesyl protein <=> Protein C-terminal S-farnesyl-L-cysteine. S-Farnesyl protein + H2O <=> Protein C-terminal S-farnesyl-L-cysteine + Peptide (R09845, EC 3.4.24.84). Catalysed by STE24 endopeptidase: N7L95_07115.
- Acyl-carrier protein + Malonyl-CoA <=> Malonyl-[acyl-carrier protein]. Malonyl-CoA + Acyl-carrier protein <=> CoA + Malonyl-[acyl-carrier protein] (R01626, EC 2.3.1.39). Catalysed by [acyl-carrier-protein] S-malonyltransferase: fabD (N7L95_09530), fabD (N7L95_27770).
- Acetyl-CoA <=> Malonyl-CoA. ATP + Acetyl-CoA + HCO3- <=> ADP + Orthophosphate + Malonyl-CoA (R00742, EC 6.4.1.2). Catalysed by acetyl-CoA carboxylase, biotin carboxylase subunit: accC (N7L95_19830); acetyl-CoA carboxylase carboxyl transferase subunit alpha: N7L95_24385; acetyl-CoA carboxylase carboxyl transferase subunit beta: accD (N7L95_22670); acetyl-CoA carboxylase biotin carboxyl carrier protein: accB (N7L95_19835); acetyl-CoA/propionyl-CoA/long-chain acyl-CoA carboxylase, biotin carboxylase, biotin carboxyl carrier protein: N7L95_27015.
- Acetate <=> Acetyl-CoA. ATP + Acetate + CoA <=> AMP + Diphosphate + Acetyl-CoA (R00235, EC 6.2.1.1). Catalysed by acetyl-CoA synthetase: acs (N7L95_23165).
- Propanoyl-CoA + Acetyl-CoA <=> 2-Methylacetoacetyl-CoA. Propanoyl-CoA + Acetyl-CoA <=> CoA + 2-Methylacetoacetyl-CoA (R00927, EC 2.3.1.16). Catalysed by acetyl-CoA acyltransferase: N7L95_02410, N7L95_09850.
- cis-beta-D-Glucosyl-2-hydroxycinnamate <=> cis-2-Hydroxycinnamate. cis-beta-D-Glucosyl-2-hydroxycinnamate + H2O <=> cis-2-Hydroxycinnamate + D-Glucose (R04998, EC 3.2.1.21). Catalysed by beta-glucosidase: N7L95_05575, N7L95_11440, N7L95_24495, N7L95_25225; beta-glucosidase: N7L95_01825, N7L95_19895.
- Acetaldehyde <=> Acetate. Acetaldehyde + NADP+ + H2O <=> Acetate + NADPH + H+ (R00711, EC 1.2.1.-). Catalysed by aldehyde dehydrogenase: N7L95_21675.
- Malonyl-CoA <=> Dodecanoyl-[acyl-carrier protein]. Malonyl-CoA + Acetyl-CoA <=> Dodecanoyl-[acyl-carrier protein] (R11671). Catalysed by 3-oxoacyl-[acyl-carrier protein] reductase: fabG (N7L95_07300), N7L95_07475, fabG (N7L95_09525); enoyl-[acyl-carrier protein] reductase I: fabI (N7L95_00770), N7L95_08635, fabI (N7L95_26060); [acyl-carrier-protein] S-malonyltransferase: fabD.
- 4-Hydroxybenzoyl-CoA <=> 4-Hydroxybenzoate. 4-Hydroxybenzoyl-CoA + H2O <=> 4-Hydroxybenzoate + CoA (R01301, EC 3.1.2.23). Catalysed by 4-hydroxybenzoyl-CoA thioesterase: N7L95_24210.
- L-Aspartate <=> Oxaloacetate. L-Aspartate + 2-Oxoglutarate <=> Oxaloacetate + L-Glutamate (R00355, EC 2.6.1.1). Catalysed by aspartate aminotransferase: N7L95_23025; aspartate aminotransferase: N7L95_03025.
- Pyruvate <=> Phosphoenolpyruvate. ATP + Pyruvate + H2O <=> AMP + Phosphoenolpyruvate + Orthophosphate (R00199, EC 2.7.9.2). Catalysed by pyruvate, water dikinase: ppsA (N7L95_04440).
- Pyruvate <=> Phosphoenolpyruvate. ATP + Pyruvate <=> ADP + Phosphoenolpyruvate (R00200, EC 2.7.1.40). Catalysed by pyruvate kinase: pyk (N7L95_11920), pyk (N7L95_19175).
- Pyruvate <=> Acetyl-CoA. Pyruvate + CoA + NAD+ <=> Acetyl-CoA + CO2 + NADH + H+ (R00209, EC 1.2.1.104). Catalysed by pyruvate dehydrogenase E1 component: aceE (N7L95_05690); dihydrolipoyl dehydrogenase: lpdA; pyruvate dehydrogenase E2 component (dihydrolipoyllysine-residue acetyltransferase): aceF (N7L95_05685).
- Oxaloacetate <=> Phosphoenolpyruvate. GTP + Oxaloacetate <=> GDP + Phosphoenolpyruvate + CO2 (R00431, EC 4.1.1.32). Catalysed by phosphoenolpyruvate carboxykinase (GTP): N7L95_15995.
- Oxaloacetate <=> Phosphoenolpyruvate. ITP + Oxaloacetate <=> IDP + Phosphoenolpyruvate + CO2 (R00726, EC 4.1.1.32). Catalysed by phosphoenolpyruvate carboxykinase (GTP): N7L95_15995.
- 4-Coumarate <=> 4-Hydroxystyrene. 4-Coumarate <=> 4-Hydroxystyrene + CO2 (R02952, EC 4.1.1.102). Catalysed by flavin prenyltransferase: N7L95_10230.
- Dopamine <=> 3,4-Dihydroxyphenylacetaldehyde. Dopamine + H2O + Oxygen <=> 3,4-Dihydroxyphenylacetaldehyde + Ammonia + Hydrogen peroxide (R04300, EC 1.4.3.4). Catalysed by monoamine oxidase: N7L95_23995.
- L-Tyrosine <=> 3-(4-Hydroxyphenyl)pyruvate. L-Tyrosine + 2-Oxoglutarate <=> 3-(4-Hydroxyphenyl)pyruvate + L-Glutamate (R00734, EC 2.6.1.1, 2.6.1.57, 2.6.1.9). Catalysed by aspartate aminotransferase: N7L95_23025; aspartate aminotransferase: N7L95_03025; histidinol-phosphate aminotransferase: hisC; aromatic-amino-acid transaminase: N7L95_06060, N7L95_16460.
- Dimethylallyl diphosphate <=> tRNA containing 6-isopentenyladenosine. Dimethylallyl diphosphate + tRNA adenine <=> Diphosphate + tRNA containing 6-isopentenyladenosine (R01122, EC 2.5.1.75). Catalysed by tRNA dimethylallyltransferase: miaA (N7L95_25005).
- Dimethylallyl diphosphate <=> 1-Hydroxy-2-methyl-2-butenyl 4-diphosphate. Dimethylallyl diphosphate + 2 Oxidized ferredoxin + H2O <=> 1-Hydroxy-2-methyl-2-butenyl 4-diphosphate + 2 Reduced ferredoxin + 2 H+ (R08210, EC 1.17.7.4). Catalysed by 4-hydroxy-3-methylbut-2-en-1-yl diphosphate reductase: ispH.
- Menaquinone <=> Menaquinol. Menaquinone + H+ + NADH <=> Menaquinol + NAD+ (R02964, EC 1.6.5.2). Catalysed by NAD(P)H dehydrogenase (quinone): N7L95_25315, N7L95_27120.
- Isochorismate <=> (2S,3S)-2,3-Dihydro-2,3-dihydroxybenzoate. Isochorismate + H2O <=> (2S,3S)-2,3-Dihydro-2,3-dihydroxybenzoate + Pyruvate (R03037, EC 3.3.2.1). Catalysed by bifunctional isochorismate lyase / aryl carrier protein: N7L95_25990.
- (2S,3S)-2,3-Dihydro-2,3-dihydroxybenzoate <=> 2,3-Dihydroxybenzoate. (2S,3S)-2,3-Dihydro-2,3-dihydroxybenzoate + NAD+ <=> 2,3-Dihydroxybenzoate + NADH + H+ (R01505, EC 1.3.1.28). Catalysed by 2,3-dihydro-2,3-dihydroxybenzoate dehydrogenase: N7L95_26005.
- 2,3-Dihydroxybenzoate <=> Enterochelin. 6 ATP + 3 2,3-Dihydroxybenzoate + 3 L-Serine <=> Enterochelin + 6 AMP + 6 Diphosphate (R07644, EC 6.3.2.14). Catalysed by bifunctional isochorismate lyase / aryl carrier protein: N7L95_25990; 2,3-dihydroxybenzoate---[aryl-carrier protein] ligase: N7L95_25985.
- Phylloquinol <=> Phylloquinone. Phylloquinone + NADH + H+ <=> Phylloquinol + NAD+ (R03816, EC 1.6.5.2). Catalysed by NAD(P)H dehydrogenase (quinone): N7L95_25315, N7L95_27120.
- L-Valine <=> 3-Methyl-2-oxobutanoic acid. L-Valine + Pyruvate <=> 3-Methyl-2-oxobutanoic acid + L-Alanine (R01215, EC 2.6.1.66). Catalysed by alanine-synthesizing transaminase: N7L95_04375.
- 2-Oxoglutarate <=> Succinyl-CoA. 2-Oxoglutarate + CoA + NAD+ <=> Succinyl-CoA + CO2 + NADH + H+ (R08549, EC 1.2.1.105). Catalysed by 2-oxoglutarate dehydrogenase E1 component: N7L95_04705, N7L95_26255; dihydrolipoyl dehydrogenase: lpdA; 2-oxoglutarate dehydrogenase E2 component (dihydrolipoamide succinyltransferase): odhB (N7L95_04700).
- L-Glutamate <=> 2-Oxoglutarate. 2 L-Glutamate + NADP+ <=> L-Glutamine + 2-Oxoglutarate + NADPH + H+ (R00114, EC 1.4.1.13). Catalysed by glutamate synthase (NADPH) large chain: N7L95_19325; glutamate synthase (NADPH) small chain: N7L95_19330.
- L-Glutamate <=> L-Glutamyl 5-phosphate. ATP + L-Glutamate <=> ADP + L-Glutamyl 5-phosphate (R00239, EC 2.7.2.11). Catalysed by glutamate 5-kinase: proB (N7L95_10250).
- L-Glutamate <=> N-Acetyl-L-glutamate. Acetyl-CoA + L-Glutamate <=> CoA + N-Acetyl-L-glutamate (R00259, EC 2.3.1.1). Catalysed by glutamate N-acetyltransferase / amino-acid N-acetyltransferase: argJ (N7L95_10400); amino-acid N-acetyltransferase: argA (N7L95_24485).
- N-Acetyl-L-glutamate <=> N-Acetyl-L-glutamate 5-phosphate. ATP + N-Acetyl-L-glutamate <=> ADP + N-Acetyl-L-glutamate 5-phosphate (R02649, EC 2.7.2.8). Catalysed by acetylglutamate kinase: argB (N7L95_10335).
- L-Glutamate + L-Aspartate 4-semialdehyde <=> 2-Oxoglutarate + L-2,4-Diaminobutanoate (R06977, EC 2.6.1.76). Catalysed by diaminobutyrate-2-oxoglutarate transaminase: N7L95_12315.
- Links L-2,4-Diaminobutanoate and 1,3-Diaminopropane. L-2,4-Diaminobutanoate <=> 1,3-Diaminopropane + CO2 (R07650, EC 4.1.1.86). Catalysed by L-2,4-diaminobutyrate decarboxylase: N7L95_12320.
- Uroporphyrinogen I <=> Coproporphyrinogen I. Uroporphyrinogen I <=> Coproporphyrinogen I + 4 CO2 (R04972, EC 4.1.1.37). Catalysed by uroporphyrinogen decarboxylase: hemE.
- Protoporphyrin <=> Magnesium protoporphyrin. ATP + Protoporphyrin + Magnesium cation + H2O <=> ADP + Orthophosphate + Magnesium protoporphyrin + 2 H+ (R03877, EC 6.6.1.1). Catalysed by magnesium chelatase subunit I: N7L95_26340.
- 13(1)-Oxo-magnesium-protoporphyrin IX 13-monomethyl ester <=> Divinylprotochlorophyllide. 13(1)-Oxo-magnesium-protoporphyrin IX 13-monomethyl ester + S-Adenosyl-L-methionine <=> Divinylprotochlorophyllide + 5'-Deoxyadenosine + L-Methionine (R06270, EC 1.21.98.3). Catalysed by anaerobic magnesium-protoporphyrin IX monomethyl ester cyclase: bchE (N7L95_02185).
- 13(1)-Hydroxy-magnesium-protoporphyrin IX 13-monomethyl ester <=> 13(1)-Oxo-magnesium-protoporphyrin IX 13-monomethyl ester. 13(1)-Hydroxy-magnesium-protoporphyrin IX 13-monomethyl ester + S-Adenosyl-L-methionine <=> 13(1)-Oxo-magnesium-protoporphyrin IX 13-monomethyl ester + 5'-Deoxyadenosine + L-Methionine (R06269, EC 1.21.98.3). Catalysed by anaerobic magnesium-protoporphyrin IX monomethyl ester cyclase: bchE.
- Magnesium protoporphyrin monomethyl ester <=> 13(1)-Hydroxy-magnesium-protoporphyrin IX 13-monomethyl ester. Magnesium protoporphyrin monomethyl ester + S-Adenosyl-L-methionine + H2O <=> 13(1)-Hydroxy-magnesium-protoporphyrin IX 13-monomethyl ester + 5'-Deoxyadenosine + L-Methionine (R06268, EC 1.21.98.3). Catalysed by anaerobic magnesium-protoporphyrin IX monomethyl ester cyclase: bchE.
- Heme <=> Heme O. Heme + H2O + trans,trans-Farnesyl diphosphate <=> Heme O + Diphosphate (R07411, EC 2.5.1.141). Catalysed by heme o synthase: cyoE (N7L95_20080).
- Heme O <=> Heme A. Heme O + H2O + 2 Acceptor <=> Heme A + 2 Reduced acceptor (R07412, EC 1.17.99.9). Catalysed by heme a synthase: N7L95_20075.
- 3-Phospho-D-glycerate <=> 3-Phospho-D-glyceroyl phosphate. ATP + 3-Phospho-D-glycerate <=> ADP + 3-Phospho-D-glyceroyl phosphate (R01512, EC 2.7.2.3). Catalysed by phosphoglycerate kinase: N7L95_19180.
- 3-Phospho-D-glycerate <=> 3-Phosphonooxypyruvate. 3-Phospho-D-glycerate + NAD+ <=> 3-Phosphonooxypyruvate + NADH + H+ (R01513, EC 1.1.1.95). Catalysed by D-3-phosphoglycerate dehydrogenase / 2-oxoglutarate reductase: N7L95_03735, serA (N7L95_14160).
- L-Serine <=> Pyruvate. L-Serine <=> Pyruvate + Ammonia (R00220, EC 4.3.1.17, 4.3.1.19). Catalysed by L-serine dehydratase: N7L95_23480; threonine dehydratase: N7L95_01490, ilvA (N7L95_11235).
- L-Serine <=> O-Phospho-L-serine. O-Phospho-L-serine + H2O <=> L-Serine + Orthophosphate (R00582, EC 3.1.3.3). Catalysed by phosphoserine phosphatase: serB (N7L95_01715).
- O-Phospho-L-serine <=> 3-Phosphonooxypyruvate. O-Phospho-L-serine + 2-Oxoglutarate <=> 3-Phosphonooxypyruvate + L-Glutamate (R04173, EC 2.6.1.52). Catalysed by phosphoserine aminotransferase: serC (N7L95_07025).
- L-Serine <=> L-Cysteine. L-Serine + Hydrogen sulfide <=> L-Cysteine + H2O (R00891, EC 4.2.1.22). Catalysed by cystathionine beta-synthase: N7L95_03890.
- L-Serine <=> L-Cystathionine. L-Serine + L-Homocysteine <=> L-Cystathionine + H2O (R01290, EC 4.2.1.22). Catalysed by cystathionine beta-synthase: N7L95_03890.
- L-Cystathionine <=> L-Cysteine. L-Cystathionine + H2O <=> L-Cysteine + Ammonia + 2-Oxobutanoate (R01001, EC 4.4.1.1). Catalysed by cystathionine gamma-lyase: N7L95_03885.
- L-Cystathionine <=> L-Homocysteine. L-Cystathionine + H2O <=> L-Homocysteine + Ammonia + Pyruvate (R01286, EC 4.4.1.13). Catalysed by cysteine-S-conjugate beta-lyase: N7L95_02105.
- L-Homocysteine <=> L-Methionine. 5-Methyltetrahydrofolate + L-Homocysteine <=> Tetrahydrofolate + L-Methionine (R00946, EC 2.1.1.13). Catalysed by 5-methyltetrahydrofolate--homocysteine methyltransferase: N7L95_16890, metH (N7L95_16905).
- 2-(2'-Methylthio)ethylmalic acid <=> 3-(2'-Methylthio)ethylmalic acid (R08620, EC 4.2.1.170). Catalysed by 3-isopropylmalate/(R)-2-methylmalate dehydratase large subunit: leuC.
- 2-Oxo-5-methylthiopentanoic acid <=> Homomethionine. 2-Oxo-5-methylthiopentanoic acid + L-Amino acid <=> Homomethionine + 2-Oxo acid (R08622, EC 2.6.1.-). Catalysed by branched-chain amino acid aminotransferase: N7L95_16370, N7L95_16505.
- L-Homocysteine <=> L-Methionine. 5-Methyltetrahydropteroyltri-L-glutamate + L-Homocysteine <=> Tetrahydropteroyltri-L-glutamate + L-Methionine (R04405, EC 2.1.1.14). Catalysed by 5-methyltetrahydropteroyltriglutamate--homocysteine methyltransferase: metE (N7L95_03715).
- D-Glycerate <=> 2-Phospho-D-glycerate. D-Glycerate + ATP <=> 2-Phospho-D-glycerate + ADP (R08572, EC 2.7.1.165). Catalysed by glycerate 2-kinase: N7L95_11915, N7L95_21070.
- 2-Phospho-D-glycerate <=> Phosphoenolpyruvate. 2-Phospho-D-glycerate <=> Phosphoenolpyruvate + H2O (R00658, EC 4.2.1.11). Catalysed by enolase 1/2/3: eno (N7L95_06295).
- 2-Phospho-D-glycerate <=> 3-Phospho-D-glycerate (R01518, EC 5.4.2.11). Catalysed by 2,3-bisphosphoglycerate-dependent phosphoglycerate mutase: gpmA (N7L95_19980); 2,3-bisphosphoglycerate-dependent phosphoglycerate mutase: N7L95_11140.
- Ammonia <=> L-Glutamine. L-Glutamine + H2O <=> L-Glutamate + Ammonia (R00256, EC 3.5.1.38, 6.3.5.5). Catalysed by carbamoyl-phosphate synthase large subunit: carB; carbamoyl-phosphate synthase small subunit: carA; glutamin-(asparagin-)ase: N7L95_19465.
- L-Proline <=> (S)-1-Pyrroline-5-carboxylate. L-Proline + NAD+ <=> (S)-1-Pyrroline-5-carboxylate + NADH + H+ (R01248, EC 1.5.1.2). Catalysed by pyrroline-5-carboxylate reductase: proC (N7L95_16250).
- L-Proline <=> (S)-1-Pyrroline-5-carboxylate. L-Proline + NADP+ <=> (S)-1-Pyrroline-5-carboxylate + NADPH + H+ (R01251, EC 1.5.1.2). Catalysed by pyrroline-5-carboxylate reductase: proC.
- L-Proline <=> (S)-1-Pyrroline-5-carboxylate. L-Proline + Quinone <=> (S)-1-Pyrroline-5-carboxylate + Hydroquinone (R01253, EC 1.5.5.2). Catalysed by RHH-type transcriptional regulator, proline utilization regulon repressor / proline dehydrogenase / delta 1-pyrroline-5-carboxylate dehydrogenase: N7L95_16255.
- ATP + Glycerol <=> ADP + sn-Glycerol 3-phosphate (R00847, EC 2.7.1.30). Catalysed by glycerol kinase: glpK (N7L95_16580).
- Links Triacylglycerol and 1,2-Diacyl-sn-glycerol. Triacylglycerol + H2O <=> 1,2-Diacyl-sn-glycerol + Fatty acid (R02250, EC 3.1.1.3). Catalysed by triacylglycerol lipase: N7L95_14975, N7L95_16025, N7L95_18095.
- CDP-diacylglycerol <=> Phosphatidylserine. CDP-diacylglycerol + L-Serine <=> CMP + Phosphatidylserine (R01800, EC 2.7.8.8). Catalysed by CDP-diacylglycerol---serine O-phosphatidyltransferase: N7L95_03135, pssA (N7L95_23660).

This pathway is Biosynthesis of secondary metabolites - Eleftheria terrae.
KEGG pathway etb01110
